Lahtvee2016 - Automatically generated model for S. cerevisiae - tmp36_1 (BioModels MODEL1511100025): Methionine metabolism
Organism: Saccharomyces cerevisiae
4 reactions.

1. O-acetylserine sulfhydrylase (MET17_2_OLD), EC 2.5.1.47
   O-acetyl-L-homoserine + H2S → acetate + homocysteine  (cytosol)

2. Methionine synthase (U47__OLD), EC 2.1.1.13
   5-methyltetrahydrofolate + homocysteine → tetrahydrofolate + L-methionine  (cytosol)

3. S-adenosylmethionine synthetase 1 (r0592), EC 2.5.1.6
   ATP + L-methionine + H2O → S-adenosyl-L-methionine + phosphate + diphosphate  (cytosol)

4. Adenosylhomocysteinase (SAH1_OLD), EC 3.3.1.1
   S-adenosyl-L-homocysteine + H2O → adenosine + homocysteine  (cytosol)